myb71 (jotech/gapseq): 2,4,6-trichlorophenol degradation
Organism: an organism or community that the file does not name
3 reactions and 18 genes.

- H+ + NADH + Maleylacetate -> NAD + 3-Oxoadipate in the cytosol. 3-oxoadipate:NAD+ oxidoreductase (EC 1.3.1.32), encoded by MYb71_1_209 or MYb71_1_2136 or MYb71_1_215 or MYb71_1_2166 or MYb71_1_2357 or MYb71_1_2579 or MYb71_1_410 or MYb71_1_601 or MYb71_1_948 or MYb71_2_1016 or MYb71_2_1409 or MYb71_2_1903 or MYb71_2_2012 or MYb71_2_2113 or MYb71_2_260 or MYb71_2_451 or MYb71_2_757 or MYb71_2_917.
- H+ + NADPH + Maleylacetate -> NADP + 3-Oxoadipate in the cytosol. 3-oxoadipate:NADP+ oxidoreductase (EC 1.3.1.32), encoded by MYb71_1_209 or MYb71_1_2136 or MYb71_1_215 or MYb71_1_2166 or MYb71_1_2357 or MYb71_1_2579 or MYb71_1_410 or MYb71_1_601 or MYb71_1_948 or MYb71_2_1016 or MYb71_2_1409 or MYb71_2_1903 or MYb71_2_2012 or MYb71_2_2113 or MYb71_2_260 or MYb71_2_451 or MYb71_2_757 or MYb71_2_917.
- H+ + NADH + 5-Methylmaleylacetate -> NAD + 2-Methyl-3-oxoadipate in the cytosol. maleylacetate reductase (EC 1.3.1.32), encoded by MYb71_1_209 or MYb71_1_2136 or MYb71_1_215 or MYb71_1_2166 or MYb71_1_2357 or MYb71_1_2579 or MYb71_1_410 or MYb71_1_601 or MYb71_1_948 or MYb71_2_1016 or MYb71_2_1409 or MYb71_2_1903 or MYb71_2_2012 or MYb71_2_2113 or MYb71_2_260 or MYb71_2_451 or MYb71_2_757 or MYb71_2_917.

Genes: MYb71_1_209, MYb71_1_2136, MYb71_1_215, MYb71_1_2166, MYb71_1_2357, MYb71_1_2579, MYb71_1_410, MYb71_1_601, MYb71_1_948, MYb71_2_1016, MYb71_2_1409, MYb71_2_1903, MYb71_2_2012, MYb71_2_2113, MYb71_2_260, MYb71_2_451, MYb71_2_757, MYb71_2_917